One subsystem of Gut microbiome atlas model msp_0236, a genome-scale metabolic model of [Eubacterium] ventriosum (metagenomic species pangenome msp_0236): 3 reactions.
The model file names no subsystems; reactions are grouped by the subsystem or pathway that their identifiers have in BiGG, VMH, KEGG or MetaCyc, so a group may be only a fragment of its pathway.

- 2 NADPH + 2 H+ + Trinitrotoluene -> H2O + 2 NADP + 4-Hydroxylamino-2,6-dinitrotoluene in the cytosol. rxn07804 (EC 1.-.-.-), no gene assigned.
- 2 NADH + 2 H+ + Trinitrotoluene -> H2O + 2 NAD + 4-Hydroxylamino-2,6-dinitrotoluene in the cytosol. rxn07807 (EC 1.-.-.-), no gene assigned.
- 2 NADH + 2 H+ + Trinitrotoluene <-> H2O + 2 NAD + 2-Hydroxylamino-4,6-dinitrotoluene in the cytosol. rxn07832 (EC 1.-.-.-), no gene assigned.

Subsystem: Nitrotoluene degradation